One subsystem of AGORA 1.03 Alcaligenes faecalis subsp. faecalis NCIB 8687, a genome-scale metabolic model of Alcaligenes faecalis subsp. faecalis NCIB 8687: 4 reactions and 3 genes.

reaction | equation | compartment | EC | gene rule | PMID
Adenine Phosphoribosyltransferase | Adenine + 5-Phospho-alpha-D-ribose 1-diphosphate -> AMP + Diphosphate | cytosol | 2.4.2.7, 2.4.2.8 | g.24921.CDS.1683 | -
Guanine Phosphoribosyltransferase | Guanine + 5-Phospho-alpha-D-ribose 1-diphosphate -> GMP + Diphosphate | cytosol | 2.4.2.22, 2.4.2.7, 2.4.2.8 | g.24921.CDS.392 | -
Hypoxanthine Phosphoribosyltransferase (Hypoxanthine) | Hypoxanthine + 5-Phospho-alpha-D-ribose 1-diphosphate -> IMP + Diphosphate | cytosol | 2.4.2.8 | - | -
uracil phosphoribosyltransferase | 5-Phospho-alpha-D-ribose 1-diphosphate + uracil -> Diphosphate + UMP | cytosol | 2.4.2.9 | g.24921.CDS.2193 | -

Subsystem: Nucleotide salvage pathway